One subsystem of GCA_003697165.2 (dienerlab/2026_strain_course), a genome-scale metabolic model of an organism or community that the file does not name: 3 reactions and 2 genes.

- ATP + CoA + Acetate -> PPi + H+ + AMP + Acetyl-CoA in the cytosol. Acetate:CoA ligase (AMP-forming) (EC 6.2.1.1), encoded by CP033092_2_3446 or CP033092_2_4197.
- ATP + Acetate -> PPi + Acetyl adenylate in the cytosol. ATP:acetate adenylyltransferase (EC 6.2.1.1), encoded by CP033092_2_3446 or CP033092_2_4197.
- CoA + Acetyl adenylate -> H+ + AMP + Acetyl-CoA in the cytosol. acetyl adenylate:CoA acetyltransferase (EC 6.2.1.1), encoded by CP033092_2_3446 or CP033092_2_4197.

Subsystem: PWY-8328